SRR9220731.asm1 (Gibbons-Lab/2021_microbiome_course_data): Polyprenyl Metabolism
Organism: an organism or community that the file does not name
8 reactions and 3 genes.
The model file names no subsystems; reactions are grouped by the subsystem or pathway that their identifiers have in BiGG, VMH, KEGG or MetaCyc, so a group may be only a fragment of its pathway.

1. HMEDS
   2-C-methyl-D-erythritol 2,4-cyclodiphosphate + 2 Reduced ferredoxin -> 2 Oxidized ferredoxin + H2O + Hmbpp c  (cytosol)
   Genes: k141_44_32

2. HMEDR
   2 H+ + Hmbpp c + NADH -> H2O + Isopentenyl diphosphate + NAD+  (cytosol)
   Genes: k141_28_26

3. DCPDPS
   Farnesyl diphosphate + 7 Isopentenyl diphosphate -> (E,E,E,E,E,E,E,Z,Z) Decaprenyl diphosphate + 7 Diphosphate  (cytosol)

4. UDPDPS2
   (E,E,E,E,E,E,E,Z,Z) Decaprenyl diphosphate + Isopentenyl diphosphate + H+ -> Diphosphate + Undecaprenyl diphosphate  (cytosol)
   Genes: k141_44_29

5. Decaprenyl synthase, EC 2.5.1.91
   Farnesyl diphosphate + 7 Isopentenyl diphosphate -> All trans Decaprenyl diphosphate + 7 Diphosphate  (cytosol)
   Genes: k141_44_29

6. Undecaprenyl-diphosphate synthase
   All trans Decaprenyl diphosphate + Isopentenyl diphosphate + H+ -> Diphosphate + Undecaprenyl diphosphate  (cytosol)
   Genes: k141_44_29

7. IPDPUDCT
   Geranylgeranyl diphosphate + 7 Isopentenyl diphosphate + H+ -> 7 Diphosphate + Undecaprenyl diphosphate  (cytosol)
   Genes: k141_44_29

8. 2C-methyl-D-erythritol 2,4 cyclodiphosphate dehydratase
   2-C-methyl-D-erythritol 2,4-cyclodiphosphate + H+ -> 1-hydroxy-2-methyl-2-(E)-butenyl 4-diphosphate + H2O  (cytosol)
   Genes: k141_44_32